AGORA2 Escherichia coli 96 0428: Glycolysis/gluconeogenesis
Organism: Escherichia coli 96 0428
38 reactions and 63 genes.

1. 6-phospho-beta-glucosidase, EC 3.2.1.86
   H2O + Salicin 6-phosphate → 2-(Hydroxymethyl)phenol + D-Glucose 6-phosphate  (cytosol)
   Genes: WP_000078748.1 or WP_000110348.1 or BE38_RS07035 or WP_001301828.1

2. alpha-D-Glucose 6-phosphate ketol-isomerase, EC 5.3.1.9
   D-Glucose 6-phosphate ⇌ beta-D-glucose 6-phosphate  (cytosol)
   Genes: WP_000789986.1 or BE38_RS01225

3. beta-D-Glucose 6-phosphate ketol-isomerase, EC 5.3.1.9
   beta-D-glucose 6-phosphate ⇌ D-Fructose 6-phosphate  (cytosol)
   Genes: WP_000789986.1 or BE38_RS01225

4. Phosphofructokinase, EC 2.7.1.11
   ATP + D-Fructose 6-phosphate → ADP + D-Fructose 1,6-bisphosphate + H+  (cytosol)
   Genes: 1005410.3.2326_23.peg or 1005410.3.4840_22.peg

5. Fructose-Bisphosphate Aldolase, EC 4.1.2.13
   D-Fructose 1,6-bisphosphate ⇌ Dihydroxyacetone phosphate + Glyceraldehyde 3-phosphate  (cytosol)
   Genes: 1005410.3.2820_4.peg or 1005410.3.3734_5.peg or 1005410.3.4311_5.peg

6. Triose-Phosphate Isomerase, EC 5.3.1.1
   Dihydroxyacetone phosphate ⇌ Glyceraldehyde 3-phosphate  (cytosol)
   Genes: 1005410.3.4844_45.peg

7. Glyceraldehyde-3-Phosphate Dehydrogenase, EC 1.2.1.12, 1.2.1.59
   Glyceraldehyde 3-phosphate + NAD+ + phosphate ⇌ 3-Phospho-D-glyceroyl phosphate + H+ + NADH  (cytosol)

8. Acylphosphatase, EC 3.6.1.7
   3-Phospho-D-glyceroyl phosphate + H2O → 3-Phospho-D-glycerate + H+ + phosphate  (cytosol)
   Genes: BE38_RS18220

9. Phosphoglycerate Kinase, EC 2.7.2.3
   3-Phospho-D-glycerate + ATP ⇌ 3-Phospho-D-glyceroyl phosphate + ADP  (cytosol)
   Genes: 1005410.3.3735_30.peg

10. Diphosphoglyceromutase, EC 5.4.2.4
   3-Phospho-D-glyceroyl phosphate ⇌ 2,3-bisphosphonato-D-glycerate(5-) + H+  (cytosol)
   Genes: BE38_RS11555 or BE38_RS11465

11. Phosphoglycerate Mutase, EC 5.4.2.1, 5.4.2.11, 5.4.2.12
   D-Glycerate 2-phosphate ⇌ 3-Phospho-D-glycerate  (cytosol)
   Genes: 1005410.3.1007_33.peg or 1005410.3.212_33.peg or 1005410.3.4486_34.peg

12. Fructose-Bisphosphatase, EC 3.1.3.11
   D-Fructose 1,6-bisphosphate + H2O → D-Fructose 6-phosphate + phosphate  (cytosol)
   Genes: 1005410.3.3744_10.peg or 1005410.3.4850_10.peg or 1005410.3.5179_8.peg

13. Glucose-6-Phosphate Isomerase, EC 5.3.1.9
   D-Glucose 6-phosphate ⇌ D-Fructose 6-phosphate  (cytosol)
   Genes: 1005410.3.4960_27.peg

14. phosphoglucomutase, EC 5.4.2.2
   beta D-Glucose 1-phosphate ⇌ beta-D-glucose 6-phosphate  (cytosol)
   Genes: (BE38_RS15160 or WP_000775783.1) or (WP_000775783.1 or BE38_RS15160)

15. Phosphoglucomutase, EC 5.4.2.2, 5.4.2.5, 5.4.2.8
   D-Glucose 1-phosphate ⇌ D-Glucose 6-phosphate  (cytosol)
   Genes: BE38_RS03625 or (WP_000775783.1 or BE38_RS15160)

16. Salicin 6 phosphate glucohydrolase, EC 3.2.1.86
   H2O + Salicin 6-phosphate → 2-(Hydroxymethyl)phenol + beta-D-glucose 6-phosphate  (cytosol)
   Genes: BE38_RS08005 or (WP_000078748.1 or WP_001301828.1 or BE38_RS07035 or WP_000110348.1) or (WP_000078748.1 or WP_001301828.1 or WP_000110348.1 or BE38_RS07035)

17. Arbutin 6-phosphate glucohydrolase, EC 3.2.1.86
   Arbutin 6-phosphate + H2O → D-Glucose 6-phosphate + Hydroquinone  (cytosol)
   Genes: WP_001301828.1 or WP_000110348.1 or BE38_RS07035 or WP_000078748.1

18. Arbutin 6-phosphate glucohydrolase, EC 3.2.1.86
   Arbutin 6-phosphate + H2O → beta-D-glucose 6-phosphate + Hydroquinone  (cytosol)
   Genes: BE38_RS08005 or (WP_000078748.1 or WP_000110348.1 or BE38_RS07035 or WP_001301828.1) or (WP_000078748.1 or BE38_RS07035 or WP_000110348.1 or WP_001301828.1)

19. alpha-D-Hexose 1-phosphate 1,6-phosphomutase
   alpha-D-Hexose 1-phosphate ⇌ alpha-D-Hexose 6-phosphate  (cytosol)
   Genes: WP_000775783.1 or BE38_RS15160

20. alcohol dehydrogenase (ethanol), EC 1.1.1.1, 1.1.1.71
   Ethanol + NAD+ ⇌ Acetaldehyde + H+ + NADH  (cytosol)
   Genes: (BE38_RS15870 or BE38_RS03550 or BE38_RS21420 or BE38_RS00055 or BE38_RS14645) or (BE38_RS03550 or BE38_RS15870 or BE38_RS21420 or BE38_RS14645 or BE38_RS00055)

21. Aldehyde Dehydrogenase (Acetaldehyde, NAD), EC 1.2.1.3, 1.2.1.5
   Acetaldehyde + H2O + NAD+ → Acetate + 2 H+ + NADH  (cytosol)
   Genes: WP_001301920.1 or WP_000153502.1 or WP_000115947.1 or WP_001075665.1 or WP_000048659.1

22. Acetyl Coenzyme A Synthetase, EC 6.2.1.1
   Acetate + ATP + CoA → Acetyl-CoA + AMP + Diphosphate  (cytosol)
   Genes: WP_000078217.1 or BE38_RS01000

23. pyruvate dehydrogenase (dihydrolipoamide) reversible, EC 2.3.1.12
   S-Acetyldihydrolipoamide + CoA ⇌ Acetyl-CoA + dihydrolipoamide  (cytosol)
   Genes: BE38_RS22595

24. pyruvate dehydrogenase (dihydrolipoamide dehydrogenase), EC 1.8.1.4
   dihydrolipoamide + NAD+ → H+ + lipoamide + NADH  (cytosol)
   Genes: BE38_RS22590 or BE38_RS22590 or BE38_RS21570

25. aldehyde dehydrogenase D glyceraldehyde NAD
   D-Glyceraldehyde + H2O + NAD+ → D-glycerate + 2 H+ + NADH  (cytosol)
   Genes: WP_000115947.1 or WP_000048659.1 or WP_001075665.1 or WP_001301920.1 or WP_000153502.1

26. 6-phospho-beta-glucosidase, EC 3.2.1.86
   6-Phospho-beta-D-glucosyl-(1,4)-D-glucose + H2O → D-Glucose 6-phosphate + D-glucose  (cytosol)
   Genes: (WP_000078748.1 or WP_001301828.1 or WP_000110348.1 or BE38_RS07035) or (WP_000078748.1 or WP_000110348.1 or BE38_RS07035 or WP_001301828.1)

27. aldose 1-epimerase (glucose), reversible, EC 5.1.3.3
   beta D-glucose ⇌ D-glucose  (cytosol)
   Genes: (BE38_RS19515 or WP_001167549.1) or BE38_RS19500

28. Hexokinase (D-Glucose:ATP), EC 2.7.1.1, 2.7.1.2
   ATP + D-glucose → ADP + D-Glucose 6-phosphate + H+  (cytosol)
   Genes: BE38_RS09445 or WP_000170346.1

29. Enolase, EC 4.2.1.11
   D-Glycerate 2-phosphate ⇌ H2O + Phosphoenolpyruvate  (cytosol)
   Genes: 1005410.3.3563_3.peg

30. Pyruvate Kinase, EC 2.7.1.40
   ADP + H+ + Phosphoenolpyruvate → ATP + Pyruvate  (cytosol)
   Genes: 1005410.3.2277_36.peg or 1005410.3.2472_36.peg

31. L-Lactate Dehydrogenase, EC 1.1.1.27
   L-lactate + NAD+ ⇌ H+ + NADH + Pyruvate  (cytosol)
   Genes: BE38_RS03480 or BE38_RS03480

32. phosphoenolpyruvate synthase, EC 2.7.9.2
   ATP + H2O + Pyruvate → AMP + 2 H+ + Phosphoenolpyruvate + phosphate  (cytosol)
   Genes: WP_000069325.1 or BE38_RS13400

33. fructose-1-phosphate kinase, EC 2.7.1.56
   ATP + D-Fructose 1-phosphate → ADP + D-Fructose 1,6-bisphosphate + H+  (cytosol)
   Genes: (unknown gene and (BE38_RS10455 or WP_000091263.1)) or (BE38_RS19510 or WP_000053415.1)

34. Glucose-1-phosphatase, irreversible
   D-Glucose 1-phosphate + H2O → D-glucose + phosphate  (cytosol)
   Genes: BE38_RS17740

35. glucose-1-phosphate adenylyltransferase, EC 2.7.7.27
   ATP + D-Glucose 1-phosphate + H+ → ADP alpha-D-glucoside(2-) + Diphosphate  (cytosol)
   Genes: (BE38_RS04615 or WP_000253975.1) and unknown gene

36. ATPD-glucose 6-phosphotransferase, EC 2.7.1.1
   ATP + beta D-glucose → ADP + beta-D-glucose 6-phosphate + H+  (cytosol)
   Genes: BE38_RS09445 or WP_000170346.1

37. 3-Phospho-D-erythronate hydro-lyase
   3-Phospho-D-erythronate ⇌ H2O + Phosphoenol-4-deoxy-3-tetrulosonate  (cytosol)
   Genes: WP_001255621.1 or BE38_RS10030

38. Phosphofructokinase, EC 2.7.1.11
   ATP + D-Tagatose 6-phosphate → ADP + H+ + D-Tagatose 1,6-biphosphate  (cytosol)
   Genes: ((BE38_RS10455 or WP_000091263.1) and unknown gene) or BE38_RS01790 or (WP_000053415.1 or BE38_RS19510)